One subsystem of Path2Models BMID000000142747, a genome-scale metabolic model of Leptospira interrogans serogroup Icterohaemorrhagiae serovar Lai (strain IPAV): 4 reactions and 5 genes.
The model assigns no subsystems; reactions are grouped by the KEGG pathway of their KEGG reaction, so a group may be only a fragment of its pathway. Arrows are two-way because the pipeline did not curate directions.

- H(+) + 5'-S-methyl-5'-thioadenosine + spermine(4+) ⇌ spermidine(3+) + S-adenosylmethioninaminium in the intracellular. S-adenosylmethioninamine:spermidine 3-aminopropyltransferase (EC 2.5.1.16, 2.5.1.22), encoded by LIF_A3050 or LIF_B249. KEGG R02869.
- H2O + acryloyl-CoA(4-) ⇌ 3-hydroxypropanoyl-CoA(4-) in the intracellular. 3-Hydroxypropionyl-CoA hydro-lyase (EC 4.2.1.116, 4.2.1.17), encoded by LIF_A0836. KEGG R03045.
- H(+) + diphosphate(3-) + AMP + (R)-pantothenate ⇌ beta-alanine zwitterion + ATP + (R)-pantoate in the intracellular. (R)-Pantoate:beta-alanine ligase (AMP-forming) (EC 6.3.2.1), encoded by LIF_A2059. KEGG R02473.
- H(+) + L-aspartate(1-) ⇌ CO(2) + beta-alanine zwitterion in the intracellular. L-aspartate 1-carboxy-lyase (beta-alanine-forming) (EC 4.1.1.11, 4.1.1.15), encoded by LIF_A1398. KEGG R00489.

Genes: LIF_A3050, LIF_B249, LIF_A0836, LIF_A2059, LIF_A1398

Subsystem: beta-Alanine metabolism